Cysteine Biosynthesis (SMP0398561)

Organism: Escherichia coli DH1
Category: Metabolite Pathway / Metabolic

Summary:
The pathway of cysteine biosynthesis is a two-step conversion starting from L-serine and yielding L-cysteine. L-serine biosynthesis is shown for context. L-cysteine can also be synthesized from sulfate derivatives. The process through L-serine involves a serine acetyltransferase that produces a O-acetylserine which reacts together with hydrogen sulfide through a cysteine synthase complex in order to produce L-cysteine and acetic acid. Hydrogen sulfide is produced from a sulfate. Sulfate reacts with sulfate adenylyltransferase to produce adenosine phosphosulfate. This compound in turn is phosphorylated through a adenylyl-sulfate kinase into a phosphoadenosine phosphosulfate which in turn reacts with a phosphoadenosine phosphosulfate reductase to produce a sulfite. The sulfite reacts with a sulfite reductase to produce the hydrogen sulfide. This pathway shows the second step of cysteine biosynthesis (at genetic level). Both cysteine synthase isozymes undergo the positive control by the cysteine-responsive transcription factor CysB. Only cysteine synthase A (CysK) forms a complex with serine acetyltransferase and it is the only cysteine synthase that is required for cell viability with cysteine-free medium. Cysteine synthases may also work as the sulfur scavenging systemfor sulfur starvation by taking sulfur off of L-cysteine.

References:
PMID 3017965, PMID 9278503, PMID 16738553, PMID 3518706, PMID 8706854, PMID 8905232, PMID 2997734, PMID 7610040, PMID 3309158, PMID 2108679, PMID 8041620, PMID 2188958, PMID 9205837, PMID 3062311, PMID 3290198, PMID 2550423, PMID 2670946, PMID 1316900